Reactions with no subsystem in Bordetella parapertussis Bpp5 (part 1 of 2)
Subsystem of KBase model GCF_000317935.1, a genome-scale metabolic model of Bordetella parapertussis Bpp5. It holds 237 reactions and 210 genes.

1. FACOAL160(ISO), EC 6.2.1.3
   ATP + CoA + fa6 -> PPi + AMP + fa6coa  (cytosol)
   Genes: BN117_1063 and BN117_1591 and BN117_3856 and BN117_3113 and BN117_2168 and BN117_0337 and BN117_0228 and BN117_3705 and BN117_4301 and BN117_3786 and BN117_1492 and BN117_0955

2. isohexadecanoyl-1-acylglycerol-3-phosphate O-acyltransferase, EC 2.3.1.51
   fa6coa + 1-isohexadecanoyl-sn-glycerol 3-phosphate -> CoA + H+ + 1,2-diisohexadecanoyl-sn-glycerol 3-phosphate  (cytosol)
   Genes: BN117_4002

3. isohexadecanoyl-phosphatidate cytidylyltransferase, EC 2.7.7.41
   CTP + 1,2-diisohexadecanoyl-sn-glycerol 3-phosphate <-> PPi + H+ + CDP-1,2-diisohexadecanoylglycerol  (cytosol)
   Genes: BN117_2443

4. isohexadecanoyl-CDPdiacylglycerol-serine O-phosphatidyltransferase, EC 2.7.8.8
   L-Serine + CDP-1,2-diisohexadecanoylglycerol -> CMP + 2 H+ + Diisohexadecanoylphosphatidylserine  (cytosol)
   Genes: BN117_3397

5. isohexadecanoyl-CDPdiacylglycerol:sn-glycerol-3-phosphate 3-phosphatidyltransferase, EC 2.7.8.5
   Glycerol-3-phosphate + CDP-1,2-diisohexadecanoylglycerol <-> CMP + Diisohexadecanoylphosphatidylglycerophosphate  (cytosol)
   Genes: BN117_3094

6. isohexadecanoyl-Phosphatidylglycerophosphate phosphohydrolase, EC 3.1.3.27
   H2O + Diisohexadecanoylphosphatidylglycerophosphate -> Phosphate + H+ + Diisohexadecanoylphosphatidylglycerol  (cytosol)
   Genes: BN117_0900

7. isohexadecanoyl-cardiolipin synthase
   2 Diisohexadecanoylphosphatidylglycerol <-> Glycerol + Isohexadecanoylcardiolipin (B. subtilis)  (cytosol)
   Genes: BN117_1849 and BN117_0768 and BN117_1409 and BN117_0116

8. stearoyl-cardiolipin synthase
   2 Phosphatidylglycerol dioctadecanoyl <-> Glycerol + Stearoylcardiolipin (B. subtilis)  (cytosol)
   Genes: BN117_1849 and BN117_0768 and BN117_0116 and BN117_1409

9. isoheptadecanoyl-cardiolipin synthase
   2 Diisoheptadecanoylphosphatidylglycerol <-> Glycerol + Isoheptadecanoylcardiolipin (B. subtilis)  (cytosol)
   Genes: BN117_1849 and BN117_0768 and BN117_0116 and BN117_1409

10. anteisoheptadecanoyl-cardiolipin synthase
   2 Dianteisoheptadecanoylphosphatidylglycerol <-> Glycerol + Anteisoheptadecanoylcardiolipin (B. subtilis)  (cytosol)
   Genes: BN117_1849 and BN117_0768 and BN117_1409 and BN117_0116

11. myristoyl-cardiolipin synthase
   2 Phosphatidylglycerol ditetradecanoyl <-> Glycerol + Myristoylcardiolipin (B. subtilis)  (cytosol)
   Genes: BN117_1849 and BN117_0768 and BN117_0116 and BN117_1409

12. isopentadecanoyl-cardiolipin synthase
   2 Diisopentadecanoylphosphatidylglycerol <-> Glycerol + Isopentadecanoylcardiolipin (B. subtilis)  (cytosol)
   Genes: BN117_1849 and BN117_0768 and BN117_0116 and BN117_1409

13. palmitoyl-cardiolipin synthase
   2 Phosphatidylglycerol dihexadecanoyl <-> Glycerol + Palmitoylcardiolipin (B. subtilis)  (cytosol)
   Genes: BN117_1849 and BN117_0768 and BN117_0116 and BN117_1409

14. isotetradecanoyl-cardiolipin synthase
   2 Diisotetradecanoylphosphatidylglycerol <-> Glycerol + Isotetradecanoylcardiolipin (B. subtilis)  (cytosol)
   Genes: BN117_1849 and BN117_0768 and BN117_0116 and BN117_1409

15. anteisopentadecanoyl-cardiolipin synthase
   2 Dianteisopentadecanoylphosphatidylglycerol <-> Glycerol + Anteisopentadecanoylcardiolipin (B. subtilis)  (cytosol)
   Genes: BN117_1849 and BN117_0768 and BN117_1409 and BN117_0116

16. GramNegativeBiomass auto biomass
   35.5403 H2O + 40.1102 ATP + 0.00309647 NAD + 0.00309647 NADP + 0.00309647 CoA + 0.00309647 FAD + 0.00309647 Pyridoxal phosphate + 0.00309647 S-Adenosyl-L-methionine + 0.219088 L-Glutamate + 0.00309647 Heme + 0.00309647 Mn2+ + 0.50987 Glycine + 0.00309647 Zn2+ + 0.427934 L-Alanine + 0.135407 GTP + 0.285438 L-Lysine + 0.200831 L-Aspartate + 0.00309647 GSH + 0.00309647 Sulfate + 0.246697 L-Arginine + 0.0841036 CTP + 0.219088 L-Glutamine + 0.179456 L-Serine + 0.00309647 TPP + 0.00309647 Cu2+ + 0.127801 L-Methionine + 0.0908319 UTP + 0.00309647 Ca2+ + 0.0472019 L-Tryptophan + 0.154519 L-Phenylalanine + 0.120677 L-Tyrosine + 0.0761465 L-Cysteine + 0.00309647 Tetrahydrofolate + 0.00309647 Cl- + 0.375389 L-Leucine + 0.0103154 dATP + 0.00309647 Putrescine + 0.0792636 L-Histidine + 0.184355 L-Proline + 0.200831 L-Asparagine + 0.00309647 Co2+ + 0.352233 L-Valine + 0.211073 L-Threonine + 0.00309647 Calomide + 0.00309647 10-Formyltetrahydrofolate + 0.00309647 K+ + 0.00309647 Riboflavin + 0.02172 dGTP + 0.00309647 Mg + 0.00309647 Spermidine + 0.241799 L-Isoleucine + 0.00309647 5-Methyltetrahydrofolate + 0.02172 dCTP + 0.0103154 TTP + 0.00309647 Siroheme + 0.0250106 Bactoprenyl diphosphate + 0.00309647 Fe2+ + 0.00309647 fe3 + 0.00309647 ACP + 0.00309647 2-Demethylmenaquinone 8 + 0.0250106 core oligosaccharide lipid A + 0.00309647 Menaquinone 8 + 0.010648 phosphatidylethanolamine dioctadecanoyl + 0.010648 Phosphatidylglycerol dioctadecanoyl + 0.00309647 Ubiquinone-8 + 0.0250106 Peptidoglycan polymer (n subunits) + 0.010648 Diisoheptadecanoylphosphatidylethanolamine + 0.010648 Dianteisoheptadecanoylphosphatidylethanolamine + 0.010648 Diisoheptadecanoylphosphatidylglycerol + 0.010648 Dianteisoheptadecanoylphosphatidylglycerol + 0.010648 Stearoylcardiolipin (B. subtilis) + 0.010648 Isoheptadecanoylcardiolipin (B. subtilis) + 0.010648 Anteisoheptadecanoylcardiolipin (B. subtilis) + Protein biosynthesis + DNA replication + RNA transcription -> 40 ADP + 39.9969 Phosphate + 0.484589 PPi + 40 H+ + 0.00309647 Dimethylbenzimidazole + 0.00309647 Cobinamide + Biomass + 0.00309647 apo-ACP + 0.0250106 Peptidoglycan polymer (n-1 subunits)  (cytosol)

17. Peptidoglycan subunit synthesis
   Undecaprenyl-diphospho-N-acetylmuramoyl--N-acetylglucosamine-L-ala-D-glu-meso-2-6-diaminopimeloyl-D-ala-D-ala + Peptidoglycan polymer (n-1 subunits) <-> Bactoprenyl diphosphate + Peptidoglycan polymer (n subunits)  (cytosol)
   Genes: BN117_2832 and BN117_0070

18. isohexadecanoyl-Diacylglycerol kinase, EC 2.7.1.107
   ATP + 1,2-Diisohexadecanoyl-sn-glycerol <-> ADP + 1,2-diisohexadecanoyl-sn-glycerol 3-phosphate  (cytosol)
   Genes: BN117_0904

19. isohexadecanoyl-glycerol-3-phosphate O-acyltransferase, EC 2.3.1.15
   Glycerol-3-phosphate + fa6coa -> CoA + 1-isohexadecanoyl-sn-glycerol 3-phosphate  (cytosol)
   Genes: BN117_3272 and BN117_2756

20. 14-methyl-pentadecanoyl-ACP:[acyl-carrier-protein] transferase, EC 2.3.1.0
   CoA + 2 H+ + 14-methyl-pentadecanoyl-ACP <-> fa6coa + ACP  (cytosol)
   Genes: BN117_3270

21. [Acyl-carrier-protein] acetyltransferase
   CoA + Myristoyl-ACP <-> Myristoyl-CoA + ACP  (cytosol)
   Genes: BN117_3270

22. myristoyl-glycerol-3-phosphate O-acyltransferase, EC 2.3.1.15
   Glycerol-3-phosphate + Myristoyl-CoA -> CoA + 1-tetradecanoyl-sn-glycerol 3-phosphate  (cytosol)
   Genes: BN117_3272 and BN117_2756

23. myristoyl-1-acylglycerol-3-phosphate O-acyltransferase, EC 2.3.1.51
   H+ + Myristoyl-CoA + 1-tetradecanoyl-sn-glycerol 3-phosphate -> CoA + 1,2-ditetradecanoyl-sn-glycerol 3-phosphate  (cytosol)
   Genes: BN117_4002

24. stearyl-ACP:[acyl-carrier-protein] transferase, EC 2.3.1.3
   CoA + H+ + Octodecanoyl-ACP <-> strcoa + ACP  (cytosol)
   Genes: BN117_3270

25. stearoyl-1-acylglycerol-3-phosphate O-acyltransferase, EC 2.3.1.51
   H+ + strcoa + 1-octadecanoyl-sn-glycerol 3-phosphate -> CoA + 1,2-dioctadecanoyl-sn-glycerol 3-phosphate  (cytosol)
   Genes: BN117_4002

26. 13-methyl-tetra-decanoyl-ACP:[acyl-carrier-protein] transferase, EC 2.3.1.0
   CoA + 2 H+ + 13-methyl-tetra-decanoyl-ACP <-> fa3coa + ACP  (cytosol)
   Genes: BN117_3270

27. isopentadecanoyl-glycerol-3-phosphate O-acyltransferase, EC 2.3.1.15
   Glycerol-3-phosphate + fa3coa -> CoA + 1-isopentadecanoyl-sn-glycerol 3-phosphate  (cytosol)
   Genes: BN117_3272 and BN117_2756

28. isopentadecanoyl-1-acylglycerol-3-phosphate O-acyltransferase, EC 2.3.1.51
   fa3coa + 1-isopentadecanoyl-sn-glycerol 3-phosphate -> CoA + H+ + 1,2-diisopentadecanoyl-sn-glycerol 3-phosphate  (cytosol)
   Genes: BN117_4002

29. isopentadecanoyl-Diacylglycerol kinase, EC 2.7.1.107
   ATP + 1,2-Diisopentadecanoyl-sn-glycerol <-> ADP + 1,2-diisopentadecanoyl-sn-glycerol 3-phosphate  (cytosol)
   Genes: BN117_0904

30. isopentadecanoyl-phosphatidate cytidylyltransferase, EC 2.7.7.41
   CTP + 1,2-diisopentadecanoyl-sn-glycerol 3-phosphate <-> PPi + H+ + CDP-1,2-diisopentadecanoylglycerol  (cytosol)
   Genes: BN117_2443

31. isopentadecanoyl-CDPdiacylglycerol:sn-glycerol-3-phosphate 3-phosphatidyltransferase, EC 2.7.8.5
   Glycerol-3-phosphate + CDP-1,2-diisopentadecanoylglycerol <-> CMP + Diisopentadecanoylphosphatidylglycerophosphate  (cytosol)
   Genes: BN117_3094

32. isopentadecanoyl-Phosphatidylglycerophosphate phosphohydrolase, EC 3.1.3.27
   H2O + Diisopentadecanoylphosphatidylglycerophosphate -> Phosphate + H+ + Diisopentadecanoylphosphatidylglycerol  (cytosol)
   Genes: BN117_0900

33. isopentadecanoyl-CDPdiacylglycerol-serine O-phosphatidyltransferase, EC 2.7.8.8
   L-Serine + CDP-1,2-diisopentadecanoylglycerol -> CMP + 2 H+ + Diisopentadecanoylphosphatidylserine  (cytosol)
   Genes: BN117_3397

34. 2-methylbutanoyl-CoA:[acyl-carrier-protein] transferase, EC 2.3.1.0
   2-Methylbutyryl-CoA + ACP <-> CoA + H+ + 2-methylbutyryl-ACP  (cytosol)
   Genes: BN117_3270

35. 4-methyl-3-oxo-hexanoyl-ACP:malonyl-[acyl-carrier-protein] C-acyltransferase (decarboxylating), EC 2.3.1.0
   Malonyl-acyl-carrierprotein- + 2-methylbutyryl-ACP -> CO2 + ACP + 4-methyl-3-oxo-hexanoyl-ACP  (cytosol)
   Genes: BN117_3267 and BN117_3271

36. 2-methylpropionyl-CoA:[acyl-carrier-protein] transferase, EC 2.3.1.0
   Isobutyryl-CoA + ACP <-> CoA + H+ + isobutyryl-ACP  (cytosol)
   Genes: BN117_3270

37. 2-methylpropionyl-ACP:malonyl-[acyl-carrier-protein] C-acyltransferase (decarboxylating), EC 2.3.1.0
   Malonyl-acyl-carrierprotein- + isobutyryl-ACP -> CO2 + ACP + 4-methyl-3-oxo-pentanoyl-ACP  (cytosol)
   Genes: BN117_3271 and BN117_3267

38. 14-methyl-hexa-decanoyl-ACP:[acyl-carrier-protein] transferase, EC 2.3.1.0
   CoA + 2 H+ + 14-methyl-hexa-decanoyl-ACP <-> fa12coa + ACP  (cytosol)
   Genes: BN117_3270

39. anteisoheptadecanoyl-1-acylglycerol-3-phosphate O-acyltransferase, EC 2.3.1.51
   fa12coa + 1-anteisoheptadecanoyl-sn-glycerol 3-phosphate -> CoA + H+ + 1,2-dianteisoheptadecanoyl-sn-glycerol 3-phosphate  (cytosol)
   Genes: BN117_4002

40. anteisoheptadecanoyl-Diacylglycerol kinase, EC 2.7.1.107
   ATP + 1,2-Dianteisoheptadecanoyl-sn-glycerol <-> ADP + 1,2-dianteisoheptadecanoyl-sn-glycerol 3-phosphate  (cytosol)
   Genes: BN117_0904

41. anteisoheptadecanoyl-phosphatidate cytidylyltransferase, EC 2.7.7.41
   CTP + 1,2-dianteisoheptadecanoyl-sn-glycerol 3-phosphate <-> PPi + H+ + CDP-1,2-dianteisoheptadecanoylglycerol  (cytosol)
   Genes: BN117_2443

42. anteisoheptadecanoyl-CDPdiacylglycerol-serine O-phosphatidyltransferase, EC 2.7.8.8
   L-Serine + CDP-1,2-dianteisoheptadecanoylglycerol -> CMP + 2 H+ + Dianteisoheptadecanoylphosphatidylserine  (cytosol)
   Genes: BN117_3397

43. anteisoheptadecanoyl-phosphatidylserine decarboxylase, EC 4.1.1.65
   2 H+ + Dianteisoheptadecanoylphosphatidylserine -> CO2 + Dianteisoheptadecanoylphosphatidylethanolamine  (cytosol)

44. anteisoheptadecanoyl-CDPdiacylglycerol:sn-glycerol-3-phosphate 3-phosphatidyltransferase, EC 2.7.8.5
   Glycerol-3-phosphate + CDP-1,2-dianteisoheptadecanoylglycerol <-> CMP + Dianteisoheptadecanoylphosphatidylglycerophosphate  (cytosol)
   Genes: BN117_3094

45. anteisoheptadecanoyl-Phosphatidylglycerophosphate phosphohydrolase, EC 3.1.3.27
   H2O + Dianteisoheptadecanoylphosphatidylglycerophosphate -> Phosphate + H+ + Dianteisoheptadecanoylphosphatidylglycerol  (cytosol)
   Genes: BN117_0900

46. anteisoheptadecanoyl-glycerol-3-phosphate O-acyltransferase, EC 2.3.1.15
   Glycerol-3-phosphate + fa12coa -> CoA + 1-anteisoheptadecanoyl-sn-glycerol 3-phosphate  (cytosol)
   Genes: BN117_3272 and BN117_2756

47. 12-methyl-tetra-decanoyl-ACP:[acyl-carrier-protein] transferase, EC 2.3.1.0
   CoA + 2 H+ + 12-methyl-tetra-decanoyl-ACP <-> fa4coa + ACP  (cytosol)
   Genes: BN117_3270

48. anteisopentadecanoyl-glycerol-3-phosphate O-acyltransferase, EC 2.3.1.15
   Glycerol-3-phosphate + fa4coa -> CoA + 1-anteisopentadecanoyl-sn-glycerol 3-phosphate  (cytosol)
   Genes: BN117_3272 and BN117_2756

49. anteisopentadecanoyl-1-acylglycerol-3-phosphate O-acyltransferase, EC 2.3.1.51
   fa4coa + 1-anteisopentadecanoyl-sn-glycerol 3-phosphate -> CoA + H+ + 1,2-dianteisopentadecanoyl-sn-glycerol 3-phosphate  (cytosol)
   Genes: BN117_4002

50. anteisopentadecanoyl-phosphatidate cytidylyltransferase, EC 2.7.7.41
   CTP + 1,2-dianteisopentadecanoyl-sn-glycerol 3-phosphate <-> PPi + H+ + CDP-1,2-dianteisopentadecanoylglycerol  (cytosol)
   Genes: BN117_2443

51. anteisopentadecanoyl-CDPdiacylglycerol-serine O-phosphatidyltransferase, EC 2.7.8.8
   L-Serine + CDP-1,2-dianteisopentadecanoylglycerol -> CMP + 2 H+ + Dianteisopentadecanoylphosphatidylserine  (cytosol)
   Genes: BN117_3397

52. anteisopentadecanoyl-CDPdiacylglycerol:sn-glycerol-3-phosphate 3-phosphatidyltransferase, EC 2.7.8.5
   Glycerol-3-phosphate + CDP-1,2-dianteisopentadecanoylglycerol <-> CMP + Dianteisopentadecanoylphosphatidylglycerophosphate  (cytosol)
   Genes: BN117_3094

53. anteisopentadecanoyl-Phosphatidylglycerophosphate phosphohydrolase, EC 3.1.3.27
   H2O + Dianteisopentadecanoylphosphatidylglycerophosphate -> Phosphate + H+ + Dianteisopentadecanoylphosphatidylglycerol  (cytosol)
   Genes: BN117_0900

54. anteisopentadecanoyl-Diacylglycerol kinase, EC 2.7.1.107
   ATP + 1,2-Dianteisopentadecanoyl-sn-glycerol <-> ADP + 1,2-dianteisopentadecanoyl-sn-glycerol 3-phosphate  (cytosol)
   Genes: BN117_0904

55. 12-methyl-tridecanoyl-ACP:[acyl-carrier-protein] transferase, EC 2.3.1.0
   CoA + 2 H+ + 12-methyl-tridecanoyl-ACP <-> fa1coa + ACP  (cytosol)
   Genes: BN117_3270

56. isotetradecanoyl-1-acylglycerol-3-phosphate O-acyltransferase, EC 2.3.1.51
   fa1coa + 1-isotetradecanoyl-sn-glycerol 3-phosphate -> CoA + H+ + 1,2-diisotetradecanoyl-sn-glycerol 3-phosphate  (cytosol)
   Genes: BN117_4002

57. isotetradecanoyl-phosphatidate cytidylyltransferase, EC 2.7.7.41
   CTP + 1,2-diisotetradecanoyl-sn-glycerol 3-phosphate <-> PPi + H+ + CDP-1,2-diisotetradecanoylglycerol  (cytosol)
   Genes: BN117_2443

58. isotetradecanoyl-CDPdiacylglycerol-serine O-phosphatidyltransferase, EC 2.7.8.8
   L-Serine + CDP-1,2-diisotetradecanoylglycerol -> CMP + 2 H+ + Diisotetradecanoylphosphatidylserine  (cytosol)
   Genes: BN117_3397

59. isotetradecanoyl-CDPdiacylglycerol:sn-glycerol-3-phosphate 3-phosphatidyltransferase, EC 2.7.8.5
   Glycerol-3-phosphate + CDP-1,2-diisotetradecanoylglycerol <-> CMP + Diisotetradecanoylphosphatidylglycerophosphate  (cytosol)
   Genes: BN117_3094

60. isotetradecanoyl-Phosphatidylglycerophosphate phosphohydrolase, EC 3.1.3.27
   H2O + Diisotetradecanoylphosphatidylglycerophosphate -> Phosphate + H+ + Diisotetradecanoylphosphatidylglycerol  (cytosol)
   Genes: BN117_0900

61. isotetradecanoyl-Diacylglycerol kinase, EC 2.7.1.107
   ATP + 1,2-Diisotetradecanoyl-sn-glycerol <-> ADP + 1,2-diisotetradecanoyl-sn-glycerol 3-phosphate  (cytosol)
   Genes: BN117_0904

62. isotetradecanoyl-glycerol-3-phosphate O-acyltransferase, EC 2.3.1.15
   Glycerol-3-phosphate + fa1coa -> CoA + 1-isotetradecanoyl-sn-glycerol 3-phosphate  (cytosol)
   Genes: BN117_3272 and BN117_2756

63. 15-methyl-hexa-decanoyl-ACP:[acyl-carrier-protein] transferase, EC 2.3.1.0
   CoA + 2 H+ + 15-methyl-hexa-decanoyl-ACP <-> fa11coa + ACP  (cytosol)
   Genes: BN117_3270

64. isoheptadecanoyl-glycerol-3-phosphate O-acyltransferase, EC 2.3.1.15
   Glycerol-3-phosphate + fa11coa -> CoA + 1-isoheptadecanoyl-sn-glycerol 3-phosphate  (cytosol)
   Genes: BN117_3272 and BN117_2756

65. isoheptadecanoyl-1-acylglycerol-3-phosphate O-acyltransferase, EC 2.3.1.51
   fa11coa + 1-isoheptadecanoyl-sn-glycerol 3-phosphate -> CoA + H+ + 1,2-diisoheptadecanoyl-sn-glycerol 3-phosphate  (cytosol)
   Genes: BN117_4002

66. isoheptadecanoyl-Diacylglycerol kinase, EC 2.7.1.107
   ATP + 1,2-Diisoheptadecanoyl-sn-glycerol <-> ADP + 1,2-diisoheptadecanoyl-sn-glycerol 3-phosphate  (cytosol)
   Genes: BN117_0904

67. isoheptadecanoyl-phosphatidate cytidylyltransferase, EC 2.7.7.41
   CTP + 1,2-diisoheptadecanoyl-sn-glycerol 3-phosphate <-> PPi + H+ + CDP-1,2-diisoheptadecanoylglycerol  (cytosol)
   Genes: BN117_2443

68. isoheptadecanoyl-CDPdiacylglycerol-serine O-phosphatidyltransferase, EC 2.7.8.8
   L-Serine + CDP-1,2-diisoheptadecanoylglycerol -> CMP + 2 H+ + Diisoheptadecanoylphosphatidylserine  (cytosol)
   Genes: BN117_3397

69. isoheptadecanoyl-phosphatidylserine decarboxylase, EC 4.1.1.65
   2 H+ + Diisoheptadecanoylphosphatidylserine -> CO2 + Diisoheptadecanoylphosphatidylethanolamine  (cytosol)

70. isoheptadecanoyl-CDPdiacylglycerol:sn-glycerol-3-phosphate 3-phosphatidyltransferase, EC 2.7.8.5
   Glycerol-3-phosphate + CDP-1,2-diisoheptadecanoylglycerol <-> CMP + Diisoheptadecanoylphosphatidylglycerophosphate  (cytosol)
   Genes: BN117_3094

71. isoheptadecanoyl-Phosphatidylglycerophosphate phosphohydrolase, EC 3.1.3.27
   H2O + Diisoheptadecanoylphosphatidylglycerophosphate -> Phosphate + H+ + Diisoheptadecanoylphosphatidylglycerol  (cytosol)
   Genes: BN117_0900

72. 3-methylbutanoyl-CoA:[acyl-carrier-protein] transferase, EC 2.3.1.0
   Isovaleryl-CoA + ACP <-> CoA + H+ + isovaleryl-ACP  (cytosol)
   Genes: BN117_3270

73. 3-methylbutanoyl-ACP:malonyl-[acyl-carrier-protein] C-acyltransferase (decarboxylating), EC 2.3.1.0
   Malonyl-acyl-carrierprotein- + isovaleryl-ACP -> CO2 + ACP + 5-methyl-3-oxo-hexanoyl-ACP  (cytosol)
   Genes: BN117_3267 and BN117_3271

74. 5-methyl-3-oxo-hexanoyl-ACP:NADP+ oxidoreductase, EC 1.1.1.0
   NADPH + H+ + 5-methyl-3-oxo-hexanoyl-ACP <-> NADP + 5-methyl-3-hydroxy-hexanoyl-ACP  (cytosol)
   Genes: BN117_2142 and BN117_3269 and BN117_4286 and BN117_3177 and BN117_0945 and BN117_4310 and BN117_3724 and BN117_3380 and BN117_0330 and BN117_0573 and BN117_4326

75. 5-methyl-3-hydroxy-hexanoyl-ACP hydro-lyase, EC 4.2.1.0
   5-methyl-3-hydroxy-hexanoyl-ACP -> H2O + 5-methyl-trans-hex-2-enoyl-ACP  (cytosol)

76. 5-methyl-trans-hex-2-enoyl-ACP:NADP+ oxidoreductase (A-specific), EC 1.3.1.0
   NADPH + H+ + 5-methyl-trans-hex-2-enoyl-ACP -> NADP + 5-methyl-hexanoyl-ACP  (cytosol)
   Genes: BN117_3676 and BN117_0980

77. 5-methyl-hexanoyl-ACP:malonyl-[acyl-carrier-protein] C-acyltransferase (decarboxylating), EC 2.3.1.0
   Malonyl-acyl-carrierprotein- + 5-methyl-hexanoyl-ACP -> CO2 + ACP + 7-methyl-3-oxo-octanoyl-ACP  (cytosol)
   Genes: BN117_3271 and BN117_3267

78. 7-methyl-3-oxo-octanoyl-ACP:NADP+ oxidoreductase, EC 1.1.1.0
   NADPH + H+ + 7-methyl-3-oxo-octanoyl-ACP <-> NADP + 7-methyl-3-hydroxy-octanoyl-ACP  (cytosol)
   Genes: BN117_2142 and BN117_3269 and BN117_4286 and BN117_3177 and BN117_0945 and BN117_4310 and BN117_3724 and BN117_3380 and BN117_0330 and BN117_0573 and BN117_4326

79. 7-methyl-3-hydroxy-octanoyl-ACP hydro-lyase, EC 4.2.1.0
   7-methyl-3-hydroxy-octanoyl-ACP -> H2O + 7-methyl-trans-oct-2-enoyl-ACP  (cytosol)

80. 7-methyl-trans-oct-2-enoyl-ACP:NAD+ oxidoreductase (A-specific), EC 1.3.1.0
   NADH + H+ + 7-methyl-trans-oct-2-enoyl-ACP -> NAD + 7-methyl-octanoyl-ACP  (cytosol)
   Genes: BN117_3485 and BN117_3890

81. 7-methyl-octanoyl-ACP:malonyl-[acyl-carrier-protein] C-acyltransferase (decarboxylating), EC 2.3.1.0
   Malonyl-acyl-carrierprotein- + 7-methyl-octanoyl-ACP -> CO2 + ACP + 9-methyl-3-oxo-decanoyl-ACP  (cytosol)
   Genes: BN117_3271 and BN117_3267

82. 9-methyl-3-oxo-decanoyl-ACP:NADP+ oxidoreductase, EC 1.1.1.0
   NADPH + H+ + 9-methyl-3-oxo-decanoyl-ACP <-> NADP + 9-methyl-3-hydroxy-decanoyl-ACP  (cytosol)
   Genes: BN117_2142 and BN117_3269 and BN117_4286 and BN117_3177 and BN117_0945 and BN117_4310 and BN117_3724 and BN117_3380 and BN117_0330 and BN117_0573 and BN117_4326

83. 9-methyl-3-hydroxy-decanoyl-ACP hydro-lyase, EC 4.2.1.0
   9-methyl-3-hydroxy-decanoyl-ACP -> H2O + 9-methyl-trans-dec-2-enoyl-ACP  (cytosol)

84. 9-methyl-trans-dec-2-enoyl-ACP:NAD+ oxidoreductase (A-specific), EC 1.3.1.0
   NADH + H+ + 9-methyl-trans-dec-2-enoyl-ACP -> NAD + 9-methyl-decanoyl-ACP  (cytosol)
   Genes: BN117_3485 and BN117_3890

85. 9-methyl-decanoyl-ACP:malonyl-[acyl-carrier-protein] C-acyltransferase (decarboxylating), EC 2.3.1.0
   Malonyl-acyl-carrierprotein- + 9-methyl-decanoyl-ACP -> CO2 + ACP + 11-methyl-3-oxo-dodecanoyl-ACP  (cytosol)
   Genes: BN117_3267 and BN117_3271

86. 11-methyl-3-oxo-dodecanoyl-ACP:NADP+ oxidoreductase, EC 1.1.1.0
   NADPH + H+ + 11-methyl-3-oxo-dodecanoyl-ACP <-> NADP + 11-methyl-3-hydroxy-dodecanoyl-ACP  (cytosol)
   Genes: BN117_2142 and BN117_3269 and BN117_4286 and BN117_3177 and BN117_0945 and BN117_4310 and BN117_3724 and BN117_3380 and BN117_0330 and BN117_0573 and BN117_4326

87. 11-methyl-3-hydroxy-dodecanoyl-ACP hydro-lyase, EC 4.2.1.0
   11-methyl-3-hydroxy-dodecanoyl-ACP -> H2O + 11-methyl-trans-dodec-2-enoyl-ACP  (cytosol)

88. 11-methyl-trans-dodec-2-enoyl-ACP:NAD+ oxidoreductase (A-specific), EC 1.3.1.0
   NADH + H+ + 11-methyl-trans-dodec-2-enoyl-ACP -> NAD + 11-methyl-dodecanoyl-ACP  (cytosol)
   Genes: BN117_3485 and BN117_3890

89. 11-methyl-dodecanoyl-ACP:malonyl-[acyl-carrier-protein] C-acyltransferase (decarboxylating), EC 2.3.1.0
   Malonyl-acyl-carrierprotein- + 11-methyl-dodecanoyl-ACP -> CO2 + ACP + 13-methyl-3-oxo-tetra-decanoyl-ACP  (cytosol)
   Genes: BN117_3267 and BN117_3271

90. 13-methyl-3-oxo-tetra-decanoyl-ACP:NADP+ oxidoreductase, EC 1.1.1.0
   NADPH + H+ + 13-methyl-3-oxo-tetra-decanoyl-ACP <-> NADP + 13-methyl-3-hydroxy-tetra-decanoyl-ACP  (cytosol)
   Genes: BN117_2142 and BN117_3269 and BN117_4286 and BN117_3177 and BN117_0945 and BN117_4310 and BN117_3724 and BN117_3380 and BN117_0330 and BN117_0573 and BN117_4326

91. 13-methyl-3-hydroxy-tetra-decanoyl-ACP hydro-lyase, EC 4.2.1.0
   13-methyl-3-hydroxy-tetra-decanoyl-ACP -> H2O + 13-methyl-trans-tetra-dec-2-enoyl-ACP  (cytosol)

92. 13-methyl-trans-tetra-dec-2-enoyl-ACP:NAD+ oxidoreductase (A-specific), EC 1.3.1.0
   NADH + H+ + 13-methyl-trans-tetra-dec-2-enoyl-ACP -> NAD + 13-methyl-tetra-decanoyl-ACP  (cytosol)
   Genes: BN117_3485 and BN117_3890

93. 13-methyl-tetra-decanoyl-ACP:malonyl-[acyl-carrier-protein] C-acyltransferase (decarboxylating), EC 2.3.1.0
   Malonyl-acyl-carrierprotein- + 13-methyl-tetra-decanoyl-ACP -> CO2 + ACP + 15-methyl-3-oxo-hexa-decanoyl-ACP  (cytosol)
   Genes: BN117_3271 and BN117_3267

94. 15-methyl-3-oxo-hexa-decanoyl-ACP:NADP+ oxidoreductase, EC 1.1.1.0
   NADPH + H+ + 15-methyl-3-oxo-hexa-decanoyl-ACP <-> NADP + 15-methyl-3-hydroxy-hexa-decanoyl-ACP  (cytosol)
   Genes: BN117_2142 and BN117_3269 and BN117_4286 and BN117_3177 and BN117_0945 and BN117_4310 and BN117_3724 and BN117_3380 and BN117_0330 and BN117_0573 and BN117_4326

95. 15-methyl-3-hydroxy-hexa-decanoyl-ACP hydro-lyase, EC 4.2.1.0
   15-methyl-3-hydroxy-hexa-decanoyl-ACP -> H2O + 15-methyl-trans-hexa-dec-2-enoyl-ACP  (cytosol)

96. 15-methyl-trans-hexa-dec-2-enoyl-ACP:NADP+ oxidoreductase (A-specific), EC 1.3.1.0
   NADPH + H+ + 15-methyl-trans-hexa-dec-2-enoyl-ACP -> NADP + 15-methyl-hexa-decanoyl-ACP  (cytosol)
   Genes: BN117_3676 and BN117_0980

97. 15-methyl-trans-hexa-dec-2-enoyl-ACP:NAD+ oxidoreductase (A-specific), EC 1.3.1.0
   NADH + H+ + 15-methyl-trans-hexa-dec-2-enoyl-ACP -> NAD + 15-methyl-hexa-decanoyl-ACP  (cytosol)
   Genes: BN117_3485 and BN117_3890

98. 13-methyl-trans-tetra-dec-2-enoyl-ACP:NADP+ oxidoreductase (A-specific), EC 1.3.1.0
   NADPH + H+ + 13-methyl-trans-tetra-dec-2-enoyl-ACP -> NADP + 13-methyl-tetra-decanoyl-ACP  (cytosol)
   Genes: BN117_3676 and BN117_0980

99. 11-methyl-trans-dodec-2-enoyl-ACP:NADP+ oxidoreductase (A-specific), EC 1.3.1.0
   NADPH + H+ + 11-methyl-trans-dodec-2-enoyl-ACP -> NADP + 11-methyl-dodecanoyl-ACP  (cytosol)
   Genes: BN117_3676 and BN117_0980

100. 9-methyl-trans-dec-2-enoyl-ACP:NADP+ oxidoreductase (A-specific), EC 1.3.1.0
   NADPH + H+ + 9-methyl-trans-dec-2-enoyl-ACP -> NADP + 9-methyl-decanoyl-ACP  (cytosol)
   Genes: BN117_3676 and BN117_0980

101. 7-methyl-trans-oct-2-enoyl-ACP:NADP+ oxidoreductase (A-specific), EC 1.3.1.0
   NADPH + H+ + 7-methyl-trans-oct-2-enoyl-ACP -> NADP + 7-methyl-octanoyl-ACP  (cytosol)
   Genes: BN117_3676 and BN117_0980

102. 5-methyl-trans-hex-2-enoyl-ACP:NAD+ oxidoreductase (A-specific), EC 1.3.1.0
   NADH + H+ + 5-methyl-trans-hex-2-enoyl-ACP -> NAD + 5-methyl-hexanoyl-ACP  (cytosol)
   Genes: BN117_3485 and BN117_3890

103. 4-methyl-3-oxo-pentanoyl-ACP:NADP+ oxidoreductase, EC 1.1.1.0
   NADPH + H+ + 4-methyl-3-oxo-pentanoyl-ACP <-> NADP + 4-methyl-3-hydroxy-pentanoyl-ACP  (cytosol)
   Genes: BN117_2142 and BN117_3269 and BN117_4286 and BN117_3177 and BN117_0945 and BN117_4310 and BN117_3724 and BN117_3380 and BN117_0330 and BN117_0573 and BN117_4326

104. 4-methyl-3-oxo-hexanoyl-ACP:NADP+ oxidoreductase, EC 1.1.1.0
   NADPH + H+ + 4-methyl-3-oxo-hexanoyl-ACP <-> NADP + 4-methyl-3-hydroxy-hexanoyl-ACP  (cytosol)
   Genes: BN117_2142 and BN117_3269 and BN117_4286 and BN117_3177 and BN117_0945 and BN117_4310 and BN117_3724 and BN117_3380 and BN117_0330 and BN117_0573 and BN117_4326

105. 4-methyl-3-hydroxy-hexanoyl-ACP hydro-lyase, EC 4.2.1.0
   4-methyl-3-hydroxy-hexanoyl-ACP -> H2O + 4-methyl-trans-hex-2-enoyl-ACP  (cytosol)

106. 4-methyl-trans-hex-2-enoyl-ACP:NADP+ oxidoreductase (A-specific), EC 1.3.1.0
   NADPH + H+ + 4-methyl-trans-hex-2-enoyl-ACP -> NADP + 4-methyl-hexanoyl-ACP  (cytosol)
   Genes: BN117_3676 and BN117_0980

107. 4-methyl-hexanoyl-ACP:malonyl-[acyl-carrier-protein] C-acyltransferase (decarboxylating), EC 2.3.1.0
   Malonyl-acyl-carrierprotein- + 4-methyl-hexanoyl-ACP -> CO2 + ACP + 6-methyl-3-oxo-octanoyl-ACP  (cytosol)
   Genes: BN117_3271 and BN117_3267

108. 6-methyl-3-oxo-octanoyl-ACP:NADP+ oxidoreductase, EC 1.1.1.0
   NADPH + H+ + 6-methyl-3-oxo-octanoyl-ACP <-> NADP + 6-methyl-3-hydroxy-octanoyl-ACP  (cytosol)
   Genes: BN117_2142 and BN117_3269 and BN117_4286 and BN117_3177 and BN117_0945 and BN117_4310 and BN117_3724 and BN117_3380 and BN117_0330 and BN117_0573 and BN117_4326

109. 6-methyl-3-hydroxy-octanoyl-ACP hydro-lyase, EC 4.2.1.0
   6-methyl-3-hydroxy-octanoyl-ACP -> H2O + 6-methyl-trans-oct-2-enoyl-ACP  (cytosol)

110. 6-methyl-trans-oct-2-enoyl-ACP:NAD+ oxidoreductase (A-specific), EC 1.3.1.0
   NADH + H+ + 6-methyl-trans-oct-2-enoyl-ACP -> NAD + 6-methyl-octanoyl-ACP  (cytosol)
   Genes: BN117_3485 and BN117_3890

111. 6-methyl-octanoyl-ACP:malonyl-[acyl-carrier-protein] C-acyltransferase (decarboxylating), EC 2.3.1.0
   Malonyl-acyl-carrierprotein- + 6-methyl-octanoyl-ACP -> CO2 + ACP + 8-methyl-3-oxo-decanoyl-ACP  (cytosol)
   Genes: BN117_3271 and BN117_3267

112. 8-methyl-3-oxo-decanoyl-ACP:NADP+ oxidoreductase, EC 1.1.1.0
   NADPH + H+ + 8-methyl-3-oxo-decanoyl-ACP <-> NADP + 8-methyl-3-hydroxy-decanoyl-ACP  (cytosol)
   Genes: BN117_2142 and BN117_3269 and BN117_4286 and BN117_3177 and BN117_0945 and BN117_4310 and BN117_3724 and BN117_3380 and BN117_0330 and BN117_0573 and BN117_4326

113. 8-methyl-3-hydroxy-decanoyl-ACP hydro-lyase, EC 4.2.1.0
   8-methyl-3-hydroxy-decanoyl-ACP -> H2O + 8-methyl-trans-dec-2-enoyl-ACP  (cytosol)

114. 8-methyl-trans-dec-2-enoyl-ACP:NAD+ oxidoreductase (A-specific), EC 1.3.1.0
   NADH + H+ + 8-methyl-trans-dec-2-enoyl-ACP -> NAD + 8-methyl-decanoyl-ACP  (cytosol)
   Genes: BN117_3485 and BN117_3890

115. 8-methyl-decanoyl-ACP:malonyl-[acyl-carrier-protein] C-acyltransferase (decarboxylating), EC 2.3.1.0
   Malonyl-acyl-carrierprotein- + 8-methyl-decanoyl-ACP -> CO2 + ACP + 10-methyl-3-oxo-dodecanoyl-ACP  (cytosol)
   Genes: BN117_3271 and BN117_3267

116. 10-methyl-3-oxo-dodecanoyl-ACP:NADP+ oxidoreductase, EC 1.1.1.0
   NADPH + H+ + 10-methyl-3-oxo-dodecanoyl-ACP <-> NADP + 10-methyl-3-hydroxy-dodecanoyl-ACP  (cytosol)
   Genes: BN117_2142 and BN117_3269 and BN117_4286 and BN117_3177 and BN117_0945 and BN117_4310 and BN117_3724 and BN117_3380 and BN117_0330 and BN117_0573 and BN117_4326

117. 10-methyl-3-hydroxy-dodecanoyl-ACP hydro-lyase, EC 4.2.1.0
   10-methyl-3-hydroxy-dodecanoyl-ACP -> H2O + 10-methyl-trans-dodec-2-enoyl-ACP  (cytosol)

118. 10-methyl-trans-dodec-2-enoyl-ACP:NADP+ oxidoreductase (A-specific), EC 1.3.1.0
   NADPH + H+ + 10-methyl-trans-dodec-2-enoyl-ACP -> NADP + 10-methyl-dodecanoyl-ACP  (cytosol)
   Genes: BN117_3676 and BN117_0980